One subsystem of Eubacterium_hallii_DSM_3353_SEED_model (Waschina/gapseqEval), a genome-scale metabolic model of Anaerobutyricum hallii DSM 3353: 29 reactions and 33 genes.
The model file names no subsystems; reactions are grouped by the subsystem or pathway that their identifiers have in BiGG, VMH, KEGG or MetaCyc, so a group may be only a fragment of its pathway.

- ATP + CMP + H+ ⇌ ADP + CDP in the cytosol_0. ATP:CMP phosphotransferase (EC 2.7.4.14, 2.7.4.25), encoded by fig|411469.11.peg.3213 or fig|411469.11.peg.1870 or fig|411469.11.peg.54 or fig|411469.11.peg.2468 or fig|411469.11.peg.1412 or fig|411469.11.peg.1606 or fig|411469.11.peg.820 or fig|411469.11.peg.426.
- ATP + CDP → ADP + CTP in the cytosol_0. ATP CDP phosphotransferase (EC 2.7.4.6), encoded by unknown gene.
- CTP + trdrd → H2O + dCTP + trdox in the cytosol_0. 2 Deoxyuridine 5 triphosphate oxydized thioredoxin 2 oxidoreductase (EC 1.17.4.2), encoded by fig|411469.11.peg.2684.
- NADPH + H+ + trdox ⇌ NADP + trdrd in the cytosol_0. NADPH oxidized thioredoxin oxidoreductase (EC 1.6.4.5, 1.8.1.9), encoded by fig|411469.11.peg.2603.
- UTP + trdrd → H2O + dUTP + trdox in the cytosol_0. 2 Deoxyuridine 5 triphosphate oxydized thioredoxin 2 oxidoreductase (EC 1.17.4.2), encoded by fig|411469.11.peg.2684.
- H2O + dUTP → PPi + 2 H+ + dUMP in the cytosol_0. dUTP nucleotidohydrolase (EC 3.6.1.19, 3.6.1.23), encoded by fig|411469.11.peg.2219 or fig|411469.11.peg.1333.
- ATP + H+ + dUMP ⇌ ADP + dUDP in the cytosol_0. ATP dUMP phosphotransferase (EC 2.7.4.4, 2.7.4.9), encoded by fig|411469.11.peg.2020 or fig|411469.11.peg.907.
- 5-10-Methylenetetrahydrofolate + dUMP → dTMP + Dihydrofolate in the cytosol_0. 5,10-Methylenetetrahydrofolate:dUMP C-methyltransferase (EC 2.1.1.45), encoded by fig|411469.11.peg.2034.
- ATP + H+ + dTMP ⇌ ADP + dTDP in the cytosol_0. ATP:dTMP phosphotransferase (EC 2.7.4.12, 2.7.4.13, 2.7.4.9), encoded by fig|411469.11.peg.2724.
- ATP + NH3 + UTP ⇌ ADP + Phosphate + CTP + 2 H+ in the cytosol_0. UTP:ammonia ligase(ADP-forming) (EC 6.3.4.2), encoded by fig|411469.11.peg.5 or fig|411469.11.peg.1434.
- ATP + H+ + dCMP ⇌ ADP + dCDP in the cytosol_0. ATP dCMP phosphotransferase (EC 2.7.4.14, 2.7.4.25), encoded by fig|411469.11.peg.3213 or fig|411469.11.peg.1870 or fig|411469.11.peg.2468 or fig|411469.11.peg.54 or fig|411469.11.peg.1412 or fig|411469.11.peg.820 or fig|411469.11.peg.1606 or fig|411469.11.peg.426.
- H2O + H+ + dCMP → NH3 + dUMP in the cytosol_0. dCMP aminohydrolase (EC 3.5.4.12), encoded by fig|411469.11.peg.551.
- PRPP + Orotate → PPi + H+ + Orotidylic acid in the cytosol_0. Orotidine 5 phosphate diphosphate phospho alpha D ribosyl transferase (EC 2.4.2.10), encoded by fig|411469.11.peg.1337 or fig|411469.11.peg.1768.
- H+ + Orotidylic acid → CO2 + UMP in the cytosol_0. orotidine 5 phosphate carboxy lyase UMP forming (EC 4.1.1.23), encoded by fig|411469.11.peg.1344.
- ATP + H+ + UMP ⇌ ADP + UDP in the cytosol_0. ATP UMP phosphotransferase (EC 2.7.4.14, 2.7.4.22, 2.7.4.4), encoded by fig|411469.11.peg.2020 or fig|411469.11.peg.2630 or fig|411469.11.peg.907.
- H2O + S-Dihydroorotate ⇌ H+ + N-Carbamoyl-L-aspartate in the cytosol_0. (S)-Dihydroorotate amidohydrolase (EC 3.5.2.3), encoded by fig|411469.11.peg.1343.
- NAD + Hydrouracil ⇌ NADH + H+ + Uracil in the cytosol_0. 5,6-Dihydrouracil:NAD+ oxidoreductase (EC 1.3.1.1), encoded by fig|411469.11.peg.544.
- Uracil + PRPP → PPi + H+ + UMP in the cytosol_0. UMP diphosphate phospho alpha D ribosyltransferase (EC 2.4.2.9), encoded by unknown gene and fig|411469.11.peg.247.
- H2O + UppppU → UTP + H+ + UMP in the cytosol_0. P1 P4 bis5 uridyl tetraphosphate uridylohydrolase (EC 3.6.1.17), encoded by fig|411469.11.peg.996.
- H2O + ATP + L-Glutamine + UTP → ADP + Phosphate + L-Glutamate + CTP + 2 H+ in the cytosol_0. UTP L glutamine amido ligase ADP forming (EC 6.3.4.2), encoded by fig|411469.11.peg.5 or fig|411469.11.peg.1434.
- H2O + 2 ATP + L-Glutamine + H2CO3 → 2 ADP + Phosphate + L-Glutamate + 2 H+ + Carbamoylphosphate in the cytosol_0. hydrogen carbonate L glutamine amido ligase ADP forming carbamate phosphorylating (EC 6.3.5.5), encoded by fig|411469.11.peg.617 and fig|411469.11.peg.618.
- L-Aspartate + Carbamoylphosphate → Phosphate + H+ + N-Carbamoyl-L-aspartate in the cytosol_0. Carbamoyl-phosphate:L-aspartate carbamoyltransferase (EC 2.1.3.2), encoded by fig|411469.11.peg.2902 or fig|411469.11.peg.2903.
- H2O + H+ + Deoxycytidine → NH3 + Deoxyuridine in the cytosol_0. Deoxycytidine aminohydrolase (EC 3.5.4.14, 3.5.4.5), encoded by fig|411469.11.peg.584.
- H2O + Hydrouracil → H+ + 3-Ureidopropanoate in the cytosol_0. 5,6-Dihydrouracil amidohydrolase (EC 3.5.2.2), encoded by fig|411469.11.peg.1615.
- NAD + Dihydrothymine ⇌ NADH + H+ + Thymine in the cytosol_0. 5,6-Dihydrothymine:NAD+ oxidoreductase (EC 1.3.1.1), encoded by fig|411469.11.peg.544.
- H2O + Dihydrothymine → H+ + 3-Ureidoisobutyrate in the cytosol_0. 5,6-Dihydrothymine amidohydrolase (EC 3.5.2.2), encoded by fig|411469.11.peg.1615.
- CMP + H+ + UDP → Cytidine + UTP in the cytosol_0. UTP:cytidine 5'-phosphotransferase (EC 2.7.1.48), encoded by unknown gene.
- ITP + Cytidine ⇌ CMP + H+ + IDP in the cytosol_0. ITP:cytidine 5'-phosphotransferase (EC 2.7.1.48), encoded by fig|411469.11.peg.820 or fig|411469.11.peg.1606 or fig|411469.11.peg.426 or fig|411469.11.peg.2468 or fig|411469.11.peg.54 or fig|411469.11.peg.1870 or fig|411469.11.peg.1412 or fig|411469.11.peg.3213.
- H2O + H+ + Cytidine → NH3 + Uridine in the cytosol_0. Cytidine aminohydrolase (EC 3.5.4.5), encoded by fig|411469.11.peg.584.

Genes: fig|411469.11.peg.3213, fig|411469.11.peg.1870, fig|411469.11.peg.54, fig|411469.11.peg.2468, fig|411469.11.peg.1412, fig|411469.11.peg.1606, fig|411469.11.peg.820, fig|411469.11.peg.426, fig|411469.11.peg.2684, fig|411469.11.peg.1344, fig|411469.11.peg.551, fig|411469.11.peg.1337, fig|411469.11.peg.1768, fig|411469.11.peg.1343, fig|411469.11.peg.544, fig|411469.11.peg.247, fig|411469.11.peg.5, fig|411469.11.peg.1434, fig|411469.11.peg.2902, fig|411469.11.peg.2903, fig|411469.11.peg.996, fig|411469.11.peg.617, fig|411469.11.peg.618, fig|411469.11.peg.2020, fig|411469.11.peg.907, fig|411469.11.peg.584, fig|411469.11.peg.1615, fig|411469.11.peg.2630, fig|411469.11.peg.2219, fig|411469.11.peg.1333, fig|411469.11.peg.2724, fig|411469.11.peg.2603, fig|411469.11.peg.2034

Subsystem: Pyrimidine metabolism